One subsystem of AGORA2 Helicobacter pylori CPY6271, a genome-scale metabolic model of Helicobacter pylori CPY6271, version 2.01: 99 reactions and 6 genes.
Reactions are grouped by the subsystem they have in other AGORA2 strains.

1. 2-methylpropionyl-ACPmalonyl-[acyl-carrier-protein] C-acyltransferase (decarboxylating), EC 2.3.1.41
   2-methylpropionyl-ACP,isobutyryl-ACP + proton + Malonyl-[acyl-carrier protein] -> 4-methyl-3-oxo-pentanoyl-ACP + acyl carrier protein + Carbon dioxide  (cytoplasm)
   Genes: AYS67_RS03290 and AYS67_RS00415

2. 4-methyl-3-oxo-pentanoyl-ACPNADP+ oxidoreductase, EC 1.1.1.100
   4-methyl-3-oxo-pentanoyl-ACP + proton + Nicotinamide adenine dinucleotide phosphate - reduced <-> 4-methyl-3-hydroxy-pentanoyl-ACP + Nicotinamide adenine dinucleotide phosphate  (cytoplasm)
   Genes: AYS67_RS02125 or AYS67_RS00425

3. 3-methylbutanoyl-ACPmalonyl-[acyl-carrier-protein] C-acyltransferase (decarboxylating), EC 2.3.1.41
   3-methylbutanoyl-ACP,isovaleryl-ACP + proton + Malonyl-[acyl-carrier protein] -> 5-methyl-3-oxo-hexanoyl-ACP + acyl carrier protein + Carbon dioxide  (cytoplasm)
   Genes: AYS67_RS00415 and AYS67_RS03290

4. 5-methyl-3-oxo-hexanoyl-ACPNADP+ oxidoreductase, EC 1.1.1.100
   5-methyl-3-oxo-hexanoyl-ACP + proton + Nicotinamide adenine dinucleotide phosphate - reduced <-> 5-methyl-3-hydroxy-hexanoyl-ACP + Nicotinamide adenine dinucleotide phosphate  (cytoplasm)
   Genes: AYS67_RS00425 or AYS67_RS02125

5. 5-methyl-3-hydroxy-hexanoyl-ACP hydro-lyase, EC 4.2.1.59
   5-methyl-3-hydroxy-hexanoyl-ACP -> 5-methyl-trans-hex-2-enoyl-ACP + Water  (cytoplasm)

6. 5-methyl-trans-hex-2-enoyl-ACPNAD+ oxidoreductase (A-specific), EC 1.3.1.9
   5-methyl-trans-hex-2-enoyl-ACP + proton + Nicotinamide adenine dinucleotide - reduced -> 5-methyl-hexanoyl-ACP + Nicotinamide adenine dinucleotide  (cytoplasm)
   Genes: AYS67_RS03325

7. 5-methyl-hexanoyl-ACPmalonyl-[acyl-carrier-protein] C-acyltransferase (decarboxylating), EC 2.3.1.41
   5-methyl-hexanoyl-ACP + proton + Malonyl-[acyl-carrier protein] -> 7-methyl-3-oxo-octanoyl-ACP + acyl carrier protein + Carbon dioxide  (cytoplasm)
   Genes: AYS67_RS00415 and AYS67_RS03290

8. 7-methyl-3-oxo-octanoyl-ACPNADP+ oxidoreductase, EC 1.1.1.100
   7-methyl-3-oxo-octanoyl-ACP + proton + Nicotinamide adenine dinucleotide phosphate - reduced <-> 7-methyl-3-hydroxy-octanoyl-ACP + Nicotinamide adenine dinucleotide phosphate  (cytoplasm)
   Genes: AYS67_RS02125 or AYS67_RS00425

9. 7-methyl-3-hydroxy-octanoyl-ACP hydro-lyase, EC 4.2.1.59
   7-methyl-3-hydroxy-octanoyl-ACP -> 7-methyl-trans-oct-2-enoyl-ACP + Water  (cytoplasm)

10. 7-methyl-trans-oct-2-enoyl-ACPNAD+ oxidoreductase (A-specific), EC 1.3.1.9
   7-methyl-trans-oct-2-enoyl-ACP + proton + Nicotinamide adenine dinucleotide - reduced -> 7-methyl-octanoyl-ACP + Nicotinamide adenine dinucleotide  (cytoplasm)
   Genes: AYS67_RS03325

11. 7-methyl-octanoyl-ACPmalonyl-[acyl-carrier-protein] C-acyltransferase (decarboxylating), EC 2.3.1.41
   7-methyl-octanoyl-ACP + proton + Malonyl-[acyl-carrier protein] -> 9-methyl-3-oxo-decanoyl-ACP + acyl carrier protein + Carbon dioxide  (cytoplasm)
   Genes: AYS67_RS03290 and AYS67_RS00415

12. 9-methyl-3-oxo-decanoyl-ACPNADP+ oxidoreductase, EC 1.1.1.100
   9-methyl-3-oxo-decanoyl-ACP + proton + Nicotinamide adenine dinucleotide phosphate - reduced <-> 9-methyl-3-hydroxy-decanoyl-ACP + Nicotinamide adenine dinucleotide phosphate  (cytoplasm)
   Genes: AYS67_RS02125 or AYS67_RS00425

13. 9-methyl-3-hydroxy-decanoyl-ACP hydro-lyase, EC 4.2.1.59
   9-methyl-3-hydroxy-decanoyl-ACP -> 9-methyl-trans-dec-2-enoyl-ACP + Water  (cytoplasm)

14. 9-methyl-trans-dec-2-enoyl-ACPNAD+ oxidoreductase (A-specific), EC 1.3.1.9
   9-methyl-trans-dec-2-enoyl-ACP + proton + Nicotinamide adenine dinucleotide - reduced -> 9-methyl-decanoyl-ACP + Nicotinamide adenine dinucleotide  (cytoplasm)
   Genes: AYS67_RS03325

15. 9-methyl-decanoyl-ACPmalonyl-[acyl-carrier-protein] C-acyltransferase (decarboxylating), EC 2.3.1.41
   9-methyl-decanoyl-ACP + proton + Malonyl-[acyl-carrier protein] -> 11-methyl-3-oxo-dodecanoyl-ACP + acyl carrier protein + Carbon dioxide  (cytoplasm)
   Genes: AYS67_RS00415 and AYS67_RS03290

16. 11-methyl-3-oxo-dodecanoyl-ACPNADP+ oxidoreductase, EC 1.1.1.100
   11-methyl-3-oxo-dodecanoyl-ACP + proton + Nicotinamide adenine dinucleotide phosphate - reduced <-> 11-methyl-3-hydroxy-dodecanoyl-ACP + Nicotinamide adenine dinucleotide phosphate  (cytoplasm)
   Genes: AYS67_RS02125 or AYS67_RS00425

17. 11-methyl-3-hydroxy-dodecanoyl-ACP hydro-lyase, EC 4.2.1.59
   11-methyl-3-hydroxy-dodecanoyl-ACP -> 11-methyl-trans-dodec-2-enoyl-ACP + Water  (cytoplasm)

18. 11-methyl-trans-dodec-2-enoyl-ACPNAD+ oxidoreductase (A-specific), EC 1.3.1.9
   11-methyl-trans-dodec-2-enoyl-ACP + proton + Nicotinamide adenine dinucleotide - reduced -> 11-methyl-dodecanoyl-ACP + Nicotinamide adenine dinucleotide  (cytoplasm)
   Genes: AYS67_RS03325

19. 11-methyl-dodecanoyl-ACPmalonyl-[acyl-carrier-protein] C-acyltransferase (decarboxylating), EC 2.3.1.41
   11-methyl-dodecanoyl-ACP + proton + Malonyl-[acyl-carrier protein] -> 13-methyl-3-oxo-tetra-decanoyl-ACP + acyl carrier protein + Carbon dioxide  (cytoplasm)
   Genes: AYS67_RS00415 and AYS67_RS03290

20. 13-methyl-3-oxo-tetra-decanoyl-ACPNADP+ oxidoreductase, EC 1.1.1.100
   13-methyl-3-oxo-tetra-decanoyl-ACP + proton + Nicotinamide adenine dinucleotide phosphate - reduced <-> 13-methyl-3-hydroxy-tetra-decanoyl-ACP + Nicotinamide adenine dinucleotide phosphate  (cytoplasm)
   Genes: AYS67_RS02125 or AYS67_RS00425

21. 13-methyl-3-hydroxy-tetra-decanoyl-ACP hydro-lyase, EC 4.2.1.59
   13-methyl-3-hydroxy-tetra-decanoyl-ACP -> 13-methyl-trans-tetra-dec-2-enoyl-ACP + Water  (cytoplasm)

22. 13-methyl-trans-tetra-dec-2-enoyl-ACPNAD+ oxidoreductase (A-specific), EC 1.3.1.9
   13-methyl-trans-tetra-dec-2-enoyl-ACP + proton + Nicotinamide adenine dinucleotide - reduced -> 13-methyl-tetra-decanoyl-ACP + Nicotinamide adenine dinucleotide  (cytoplasm)
   Genes: AYS67_RS03325

23. 13-methyl-tetra-decanoyl-ACPmalonyl-[acyl-carrier-protein] C-acyltransferase (decarboxylating), EC 2.3.1.41
   13-methyl-tetra-decanoyl-ACP + proton + Malonyl-[acyl-carrier protein] -> 15-methyl-3-oxo-hexa-decanoyl-ACP + acyl carrier protein + Carbon dioxide  (cytoplasm)
   Genes: AYS67_RS03290 and AYS67_RS00415

24. 15-methyl-3-oxo-hexa-decanoyl-ACPNADP+ oxidoreductase, EC 1.1.1.100
   15-methyl-3-oxo-hexa-decanoyl-ACP + proton + Nicotinamide adenine dinucleotide phosphate - reduced <-> 15-methyl-3-hydroxy-hexa-decanoyl-ACP + Nicotinamide adenine dinucleotide phosphate  (cytoplasm)
   Genes: AYS67_RS00425 or AYS67_RS02125

25. 15-methyl-3-hydroxy-hexa-decanoyl-ACP hydro-lyase, EC 4.2.1.59
   15-methyl-3-hydroxy-hexa-decanoyl-ACP -> 15-methyl-trans-hexa-dec-2-enoyl-ACP + Water  (cytoplasm)

26. 15-methyl-trans-hexa-dec-2-enoyl-ACPNAD+ oxidoreductase (A-specific), EC 1.3.1.9
   15-methyl-trans-hexa-dec-2-enoyl-ACP + proton + Nicotinamide adenine dinucleotide - reduced -> 15-methyl-hexa-decanoyl-ACP + Nicotinamide adenine dinucleotide  (cytoplasm)
   Genes: AYS67_RS03325

27. 4-methyl-3-oxo-hexanoyl-ACPmalonyl-[acyl-carrier-protein] C-acyltransferase (decarboxylating), EC 2.3.1.41
   2-methylbutanoyl-ACP,2-methylbutyryl-ACP + proton + Malonyl-[acyl-carrier protein] -> 4-methyl-3-oxo-hexanoyl-ACP + acyl carrier protein + Carbon dioxide  (cytoplasm)
   Genes: AYS67_RS03290 and AYS67_RS00415

28. 4-methyl-3-oxo-hexanoyl-ACPNADP+ oxidoreductase, EC 1.1.1.100
   4-methyl-3-oxo-hexanoyl-ACP + proton + Nicotinamide adenine dinucleotide phosphate - reduced <-> 4-methyl-3-hydroxy-hexanoyl-ACP + Nicotinamide adenine dinucleotide phosphate  (cytoplasm)
   Genes: AYS67_RS00425 or AYS67_RS02125

29. 4-methyl-3-hydroxy-hexanoyl-ACP hydro-lyase, EC 4.2.1.59
   4-methyl-3-hydroxy-hexanoyl-ACP -> 4-methyl-trans-hex-2-enoyl-ACP + Water  (cytoplasm)

30. 4-methyl-trans-hex-2-enoyl-ACPNAD+ oxidoreductase (A-specific), EC 1.3.1.9
   4-methyl-trans-hex-2-enoyl-ACP + proton + Nicotinamide adenine dinucleotide - reduced -> 4-methyl-hexanoyl-ACP + Nicotinamide adenine dinucleotide  (cytoplasm)
   Genes: AYS67_RS03325

31. 4-methyl-hexanoyl-ACPmalonyl-[acyl-carrier-protein] C-acyltransferase (decarboxylating), EC 2.3.1.41
   4-methyl-hexanoyl-ACP + proton + Malonyl-[acyl-carrier protein] -> 6-methyl-3-oxo-octanoyl-ACP + acyl carrier protein + Carbon dioxide  (cytoplasm)
   Genes: AYS67_RS00415 and AYS67_RS03290

32. 6-methyl-3-oxo-octanoyl-ACPNADP+ oxidoreductase, EC 1.1.1.100
   6-methyl-3-oxo-octanoyl-ACP + proton + Nicotinamide adenine dinucleotide phosphate - reduced <-> 6-methyl-3-hydroxy-octanoyl-ACP + Nicotinamide adenine dinucleotide phosphate  (cytoplasm)
   Genes: AYS67_RS02125 or AYS67_RS00425

33. 6-methyl-3-hydroxy-octanoyl-ACP hydro-lyase, EC 4.2.1.59
   6-methyl-3-hydroxy-octanoyl-ACP -> 6-methyl-trans-oct-2-enoyl-ACP + Water  (cytoplasm)

34. 6-methyl-trans-oct-2-enoyl-ACPNAD+ oxidoreductase (A-specific), EC 1.3.1.9
   6-methyl-trans-oct-2-enoyl-ACP + proton + Nicotinamide adenine dinucleotide - reduced -> 6-methyl-octanoyl-ACP + Nicotinamide adenine dinucleotide  (cytoplasm)
   Genes: AYS67_RS03325

35. 6-methyl-octanoyl-ACPmalonyl-[acyl-carrier-protein] C-acyltransferase (decarboxylating), EC 2.3.1.41
   6-methyl-octanoyl-ACP + proton + Malonyl-[acyl-carrier protein] -> 8-methyl-3-oxo-decanoyl-ACP + acyl carrier protein + Carbon dioxide  (cytoplasm)
   Genes: AYS67_RS03290 and AYS67_RS00415

36. 8-methyl-3-oxo-decanoyl-ACPNADP+ oxidoreductase, EC 1.1.1.100
   8-methyl-3-oxo-decanoyl-ACP + proton + Nicotinamide adenine dinucleotide phosphate - reduced <-> 8-methyl-3-hydroxy-decanoyl-ACP + Nicotinamide adenine dinucleotide phosphate  (cytoplasm)
   Genes: AYS67_RS02125 or AYS67_RS00425

37. 8-methyl-3-hydroxy-decanoyl-ACP hydro-lyase, EC 4.2.1.59
   8-methyl-3-hydroxy-decanoyl-ACP -> 8-methyl-trans-dec-2-enoyl-ACP + Water  (cytoplasm)

38. 8-methyl-trans-dec-2-enoyl-ACPNAD+ oxidoreductase (A-specific), EC 1.3.1.9
   8-methyl-trans-dec-2-enoyl-ACP + proton + Nicotinamide adenine dinucleotide - reduced -> 8-methyl-decanoyl-ACP + Nicotinamide adenine dinucleotide  (cytoplasm)
   Genes: AYS67_RS03325

39. 8-methyl-decanoyl-ACPmalonyl-[acyl-carrier-protein] C-acyltransferase (decarboxylating), EC 2.3.1.41
   8-methyl-decanoyl-ACP + proton + Malonyl-[acyl-carrier protein] -> 10-methyl-3-oxo-dodecanoyl-ACP + acyl carrier protein + Carbon dioxide  (cytoplasm)
   Genes: AYS67_RS00415 and AYS67_RS03290

40. 10-methyl-3-oxo-dodecanoyl-ACPNADP+ oxidoreductase, EC 1.1.1.100
   10-methyl-3-oxo-dodecanoyl-ACP + proton + Nicotinamide adenine dinucleotide phosphate - reduced <-> 10-methyl-3-hydroxy-dodecanoyl-ACP + Nicotinamide adenine dinucleotide phosphate  (cytoplasm)
   Genes: AYS67_RS00425 or AYS67_RS02125

41. 10-methyl-3-hydroxy-dodecanoyl-ACP hydro-lyase, EC 4.2.1.59
   10-methyl-3-hydroxy-dodecanoyl-ACP -> 10-methyl-trans-dodec-2-enoyl-ACP + Water  (cytoplasm)

42. 10-methyl-trans-dodec-2-enoyl-ACPNAD+ oxidoreductase (A-specific), EC 1.3.1.9
   10-methyl-trans-dodec-2-enoyl-ACP + proton + Nicotinamide adenine dinucleotide - reduced -> 10-methyl-dodecanoyl-ACP + Nicotinamide adenine dinucleotide  (cytoplasm)
   Genes: AYS67_RS03325

43. 10-methyl-dodecanoyl-ACPmalonyl-[acyl-carrier-protein] C-acyltransferase (decarboxylating), EC 2.3.1.41
   10-methyl-dodecanoyl-ACP + proton + Malonyl-[acyl-carrier protein] -> 12-methyl-3-oxo-tetra-decanoyl-ACP + acyl carrier protein + Carbon dioxide  (cytoplasm)
   Genes: AYS67_RS03290 and AYS67_RS00415

44. 12-methyl-3-oxo-tetra-decanoyl-ACPNADP+ oxidoreductase, EC 1.1.1.100
   12-methyl-3-oxo-tetra-decanoyl-ACP + proton + Nicotinamide adenine dinucleotide phosphate - reduced <-> 12-methyl-3-hydroxy-tetra-decanoyl-ACP + Nicotinamide adenine dinucleotide phosphate  (cytoplasm)
   Genes: AYS67_RS02125 or AYS67_RS00425

45. 12-methyl-3-hydroxy-tetra-decanoyl-ACP hydro-lyase, EC 4.2.1.59
   12-methyl-3-hydroxy-tetra-decanoyl-ACP -> 12-methyl-trans-tetra-dec-2-enoyl-ACP + Water  (cytoplasm)

46. 12-methyl-trans-tetra-dec-2-enoyl-ACPNAD+ oxidoreductase (A-specific), EC 1.3.1.9
   12-methyl-trans-tetra-dec-2-enoyl-ACP + proton + Nicotinamide adenine dinucleotide - reduced -> 12-methyl-tetra-decanoyl-ACP + Nicotinamide adenine dinucleotide  (cytoplasm)
   Genes: AYS67_RS03325

47. 12-methyl-tetra-decanoyl-ACPmalonyl-[acyl-carrier-protein] C-acyltransferase (decarboxylating), EC 2.3.1.41
   12-methyl-tetra-decanoyl-ACP + proton + Malonyl-[acyl-carrier protein] -> 14-methyl-3-oxo-hexa-decanoyl-ACP + acyl carrier protein + Carbon dioxide  (cytoplasm)
   Genes: AYS67_RS00415 and AYS67_RS03290

48. 14-methyl-3-oxo-hexa-decanoyl-ACPNADP+ oxidoreductase, EC 1.1.1.100
   14-methyl-3-oxo-hexa-decanoyl-ACP + proton + Nicotinamide adenine dinucleotide phosphate - reduced <-> 14-methyl-3-hydroxy-hexa-decanoyl-ACP + Nicotinamide adenine dinucleotide phosphate  (cytoplasm)
   Genes: AYS67_RS02125 or AYS67_RS00425

49. 14-methyl-3-hydroxy-hexa-decanoyl-ACP hydro-lyase, EC 4.2.1.59
   14-methyl-3-hydroxy-hexa-decanoyl-ACP -> 14-methyl-trans-hexa-dec-2-enoyl-ACP + Water  (cytoplasm)

50. 14-methyl-trans-hexa-dec-2-enoyl-ACPNAD+ oxidoreductase (A-specific), EC 1.3.1.9
   14-methyl-trans-hexa-dec-2-enoyl-ACP + proton + Nicotinamide adenine dinucleotide - reduced -> 14-methyl-hexa-decanoyl-ACP + Nicotinamide adenine dinucleotide  (cytoplasm)
   Genes: AYS67_RS03325

51. 10-methyl-trans-undec-2-enoyl-ACPNAD+ oxidoreductase (A-specific), EC 1.3.1.9
   10-methyl-trans-undec-2-enoyl-ACP + proton + Nicotinamide adenine dinucleotide - reduced -> 10-methyl-undecanoyl-ACP + Nicotinamide adenine dinucleotide  (cytoplasm)
   Genes: AYS67_RS03325

52. 10-methyl-undecanoyl-ACPmalonyl-[acyl-carrier-protein] C-acyltransferase (decarboxylating), EC 2.3.1.41
   10-methyl-undecanoyl-ACP + proton + Malonyl-[acyl-carrier protein] -> 12-methyl-3-oxo-tridecanoyl-ACP + acyl carrier protein + Carbon dioxide  (cytoplasm)
   Genes: AYS67_RS00415 and AYS67_RS03290

53. 12-methyl-3-oxo-tridecanoyl-ACPNADP+ oxidoreductase, EC 1.1.1.100
   12-methyl-3-oxo-tridecanoyl-ACP + proton + Nicotinamide adenine dinucleotide phosphate - reduced <-> 12-methyl-3-hydroxy-tridecanoyl-ACP + Nicotinamide adenine dinucleotide phosphate  (cytoplasm)
   Genes: AYS67_RS00425 or AYS67_RS02125

54. 12-methyl-trans-tridec-2-enoyl-ACPNAD+ oxidoreductase (A-specific), EC 1.3.1.9
   12-methyl-trans-tridec-2-enoyl-ACP + proton + Nicotinamide adenine dinucleotide - reduced -> 12-methyl-tridecanoyl-ACP + Nicotinamide adenine dinucleotide  (cytoplasm)
   Genes: AYS67_RS03325

55. 12-methyl-tridecanoyl-ACPmalonyl-[acyl-carrier-protein] C-acyltransferase (decarboxylating), EC 2.3.1.41
   12-methyl-tridecanoyl-ACP + proton + Malonyl-[acyl-carrier protein] -> 14-methyl-3-oxo-pentadecanoyl-ACP + acyl carrier protein + Carbon dioxide  (cytoplasm)
   Genes: AYS67_RS03290 and AYS67_RS00415

56. 14-methyl-3-oxo-pentadecanoyl-ACPNADP+ oxidoreductase, EC 1.1.1.100
   14-methyl-3-oxo-pentadecanoyl-ACP + proton + Nicotinamide adenine dinucleotide phosphate - reduced <-> 14-methyl-3-hydroxy-pentadecanoyl-ACP + Nicotinamide adenine dinucleotide phosphate  (cytoplasm)
   Genes: AYS67_RS02125 or AYS67_RS00425

57. 14-methyl-trans-pentadec-2-enoyl-ACPNAD+ oxidoreductase (A-specific), EC 1.3.1.9
   14-methyl-trans-pentadec-2-enoyl-ACP + proton + Nicotinamide adenine dinucleotide - reduced -> 14-methyl-pentadecanoyl-ACP + Nicotinamide adenine dinucleotide  (cytoplasm)
   Genes: AYS67_RS03325

58. 4-methyl-trans-pent-2-enoyl-ACPNAD+ oxidoreductase (A-specific), EC 1.3.1.9
   4-methyl-trans-pent-2-enoyl-ACP + proton + Nicotinamide adenine dinucleotide - reduced -> 4-methyl-pentanoyl-ACP + Nicotinamide adenine dinucleotide  (cytoplasm)
   Genes: AYS67_RS03325

59. 4-methyl-pentanoyl-ACPmalonyl-[acyl-carrier-protein] C-acyltransferase (decarboxylating), EC 2.3.1.41
   4-methyl-pentanoyl-ACP + proton + Malonyl-[acyl-carrier protein] -> 6-methyl-3-oxo-heptanoyl-ACP + acyl carrier protein + Carbon dioxide  (cytoplasm)
   Genes: AYS67_RS03290 and AYS67_RS00415

60. 6-methyl-3-oxo-heptanoyl-ACPNADP+ oxidoreductase, EC 1.1.1.100
   6-methyl-3-oxo-heptanoyl-ACP + proton + Nicotinamide adenine dinucleotide phosphate - reduced <-> 6-methyl-3-hydroxy-heptanoyl-ACP + Nicotinamide adenine dinucleotide phosphate  (cytoplasm)
   Genes: AYS67_RS02125 or AYS67_RS00425

61. 6-methyl-trans-hept-2-enoyl-ACPNAD+ oxidoreductase (A-specific), EC 1.3.1.9
   6-methyl-trans-hept-2-enoyl-ACP + proton + Nicotinamide adenine dinucleotide - reduced -> 6-methyl-heptanoyl-ACP + Nicotinamide adenine dinucleotide  (cytoplasm)
   Genes: AYS67_RS03325

62. 6-methyl-heptanoyl-ACPmalonyl-[acyl-carrier-protein] C-acyltransferase (decarboxylating), EC 2.3.1.41
   6-methyl-heptanoyl-ACP + proton + Malonyl-[acyl-carrier protein] -> 8-methyl-3-oxo-nonanoyl-ACP + acyl carrier protein + Carbon dioxide  (cytoplasm)
   Genes: AYS67_RS00415 and AYS67_RS03290

63. 8-methyl-3-oxo-nonanoyl-ACPNADP+ oxidoreductase, EC 1.1.1.100
   8-methyl-3-oxo-nonanoyl-ACP + proton + Nicotinamide adenine dinucleotide phosphate - reduced <-> 8-methyl-3-hydroxy-nonanoyl-ACP + Nicotinamide adenine dinucleotide phosphate  (cytoplasm)
   Genes: AYS67_RS00425 or AYS67_RS02125

64. 8-methyl-trans-non-2-enoyl-ACPNAD+ oxidoreductase (A-specific), EC 1.3.1.9
   8-methyl-trans-non-2-enoyl-ACP + proton + Nicotinamide adenine dinucleotide - reduced -> 8-methyl-nonanoyl-ACP + Nicotinamide adenine dinucleotide  (cytoplasm)
   Genes: AYS67_RS03325

65. 8-methyl-nonanoyl-ACPmalonyl-[acyl-carrier-protein] C-acyltransferase (decarboxylating), EC 2.3.1.41
   8-methyl-nonanoyl-ACP + proton + Malonyl-[acyl-carrier protein] -> 10-methyl-3-oxo-undecanoyl-ACP + acyl carrier protein + Carbon dioxide  (cytoplasm)
   Genes: AYS67_RS03290 and AYS67_RS00415

66. 10-methyl-3-oxo-undecanoyl-ACPNADP+ oxidoreductase, EC 1.1.1.100
   10-methyl-3-oxo-undecanoyl-ACP + proton + Nicotinamide adenine dinucleotide phosphate - reduced <-> 10-methyl-3-hydroxy-undecanoyl-ACP + Nicotinamide adenine dinucleotide phosphate  (cytoplasm)
   Genes: AYS67_RS02125 or AYS67_RS00425

67. beta-ketoacyl-ACP synthase, EC 2.3.1.41
   Acetyl-ACP + proton + Malonyl-[acyl-carrier protein] -> acyl carrier protein + Acetoacetyl-ACP + Carbon dioxide  (cytoplasm)
   Genes: AYS67_RS00415 and AYS67_RS03290

68. 3-oxoacyl-[acyl-carrier-protein] reductase (n-C4:0), EC 1.1.1.100
   Acetoacetyl-ACP + proton + Nicotinamide adenine dinucleotide phosphate - reduced <-> (3R)-3-Hydroxyacyl-[acyl-carrier protein] + Nicotinamide adenine dinucleotide phosphate  (cytoplasm)
   Genes: AYS67_RS02125 or AYS67_RS00425 or WP_001212868.1

69. 3-hydroxyacyl-[acyl-carrier-protein] dehydratase (n-C4:0), EC 4.2.1.59
   (3R)-3-Hydroxyacyl-[acyl-carrier protein] -> But-2-enoyl-[acyl-carrier protein] + Water  (cytoplasm)

70. enoyl-[acyl-carrier-protein] reductase (NADH) (n-C4:0), EC 1.3.1.9
   But-2-enoyl-[acyl-carrier protein] + proton + Nicotinamide adenine dinucleotide - reduced -> Butyryl-ACP (n-C4:0ACP) + Nicotinamide adenine dinucleotide  (cytoplasm)
   Genes: AYS67_RS03325

71. 3-oxoacyl-[acyl-carrier-protein] synthase (n-C6:0), EC 2.3.1.41
   Butyryl-ACP (n-C4:0ACP) + proton + Malonyl-[acyl-carrier protein] -> 3-Oxohexanoyl-[acyl-carrier protein] + acyl carrier protein + Carbon dioxide  (cytoplasm)
   Genes: AYS67_RS03290 and AYS67_RS00415

72. 3-oxoacyl-[acyl-carrier-protein] reductase (n-C6:0), EC 1.1.1.100
   3-Oxohexanoyl-[acyl-carrier protein] + proton + Nicotinamide adenine dinucleotide phosphate - reduced <-> (R)-3-Hydroxyhexanoyl-[acyl-carrier protein] + Nicotinamide adenine dinucleotide phosphate  (cytoplasm)
   Genes: AYS67_RS02125 or AYS67_RS00425 or WP_001212868.1

73. 3-hydroxyacyl-[acyl-carrier-protein] dehydratase (n-C6:0), EC 4.2.1.59
   (R)-3-Hydroxyhexanoyl-[acyl-carrier protein] -> Water + trans-Hex-2-enoyl-[acyl-carrier protein]  (cytoplasm)

74. enoyl-[acyl-carrier-protein] reductase (NADH) (n-C6:0), EC 1.3.1.9
   proton + Nicotinamide adenine dinucleotide - reduced + trans-Hex-2-enoyl-[acyl-carrier protein] -> Hexanoyl-ACP (n-C6:0ACP) + Nicotinamide adenine dinucleotide  (cytoplasm)
   Genes: AYS67_RS03325

75. 3-oxoacyl-[acyl-carrier-protein] synthase (n-C8:0), EC 2.3.1.41
   proton + Hexanoyl-ACP (n-C6:0ACP) + Malonyl-[acyl-carrier protein] -> 3-Oxooctanoyl-[acyl-carrier protein] + acyl carrier protein + Carbon dioxide  (cytoplasm)
   Genes: AYS67_RS00415 and AYS67_RS03290

76. 3-oxoacyl-[acyl-carrier-protein] reductase (n-C8:0), EC 1.1.1.100
   3-Oxooctanoyl-[acyl-carrier protein] + proton + Nicotinamide adenine dinucleotide phosphate - reduced <-> (R)-3-Hydroxyoctanoyl-[acyl-carrier protein] + Nicotinamide adenine dinucleotide phosphate  (cytoplasm)
   Genes: AYS67_RS02125 or AYS67_RS00425 or WP_001212868.1

77. 3-hydroxyacyl-[acyl-carrier-protein] dehydratase (n-C8:0), EC 4.2.1.59
   (R)-3-Hydroxyoctanoyl-[acyl-carrier protein] -> Water + trans-Oct-2-enoyl-[acyl-carrier protein]  (cytoplasm)

78. enoyl-[acyl-carrier-protein] reductase (NADH) (n-C8:0), EC 1.3.1.9
   proton + Nicotinamide adenine dinucleotide - reduced + trans-Oct-2-enoyl-[acyl-carrier protein] -> Nicotinamide adenine dinucleotide + Octanoyl-ACP (n-C8:0ACP)  (cytoplasm)
   Genes: AYS67_RS03325

79. 3-oxoacyl-[acyl-carrier-protein] synthase (n-C10:0), EC 2.3.1.41
   proton + Malonyl-[acyl-carrier protein] + Octanoyl-ACP (n-C8:0ACP) -> 3-Oxodecanoyl-[acyl-carrier protein] + acyl carrier protein + Carbon dioxide  (cytoplasm)
   Genes: AYS67_RS03290 and AYS67_RS00415

80. 3-oxoacyl-[acyl-carrier-protein] reductase (n-C10:0), EC 1.1.1.100
   3-Oxodecanoyl-[acyl-carrier protein] + proton + Nicotinamide adenine dinucleotide phosphate - reduced <-> (R)-3-Hydroxydecanoyl-[acyl-carrier protein] + Nicotinamide adenine dinucleotide phosphate  (cytoplasm)
   Genes: AYS67_RS00425 or AYS67_RS02125 or WP_001212868.1

81. 3-hydroxyacyl-[acyl-carrier-protein] dehydratase (n-C10:0), EC 4.2.1.59
   (R)-3-Hydroxydecanoyl-[acyl-carrier protein] -> Water + trans-Dec-2-enoyl-[acyl-carrier protein]  (cytoplasm)

82. enoyl-[acyl-carrier-protein] reductase (NADH) (n-C10:0), EC 1.3.1.9
   proton + Nicotinamide adenine dinucleotide - reduced + trans-Dec-2-enoyl-[acyl-carrier protein] -> Decanoyl-ACP (n-C10:0ACP) + Nicotinamide adenine dinucleotide  (cytoplasm)
   Genes: AYS67_RS03325

83. 3-oxoacyl-[acyl-carrier-protein] synthase (n-C12:0), EC 2.3.1.41
   Decanoyl-ACP (n-C10:0ACP) + proton + Malonyl-[acyl-carrier protein] -> 3-Oxododecanoyl-[acyl-carrier protein] + acyl carrier protein + Carbon dioxide  (cytoplasm)
   Genes: AYS67_RS00415 and AYS67_RS03290

84. 3-oxoacyl-[acyl-carrier-protein] reductase (n-C12:0), EC 1.1.1.100
   3-Oxododecanoyl-[acyl-carrier protein] + proton + Nicotinamide adenine dinucleotide phosphate - reduced <-> (R)-3-Hydroxydodecanoyl-[acyl-carrier protein] + Nicotinamide adenine dinucleotide phosphate  (cytoplasm)
   Genes: AYS67_RS00425 or AYS67_RS02125 or WP_001212868.1

85. 3-hydroxyacyl-[acyl-carrier-protein] dehydratase (n-C12:0), EC 4.2.1.59
   (R)-3-Hydroxydodecanoyl-[acyl-carrier protein] -> Water + trans-Dodec-2-enoyl-[acyl-carrier protein]  (cytoplasm)

86. enoyl-[acyl-carrier-protein] reductase (NADH) (n-C12:0), EC 1.3.1.9
   proton + Nicotinamide adenine dinucleotide - reduced + trans-Dodec-2-enoyl-[acyl-carrier protein] -> Dodecanoyl-ACP (n-C12:0ACP) + Nicotinamide adenine dinucleotide  (cytoplasm)
   Genes: AYS67_RS03325

87. 3-oxoacyl-[acyl-carrier-protein] synthase (n-C14:0), EC 2.3.1.41
   Dodecanoyl-ACP (n-C12:0ACP) + proton + Malonyl-[acyl-carrier protein] -> 3-Oxotetradecanoyl-[acyl-carrier protein] + acyl carrier protein + Carbon dioxide  (cytoplasm)
   Genes: AYS67_RS03290 and AYS67_RS00415

88. 3-oxoacyl-[acyl-carrier-protein] reductase (n-C14:0), EC 1.1.1.100
   3-Oxotetradecanoyl-[acyl-carrier protein] + proton + Nicotinamide adenine dinucleotide phosphate - reduced <-> (R)-3-Hydroxytetradecanoyl-[acyl-carrier protein] + Nicotinamide adenine dinucleotide phosphate  (cytoplasm)
   Genes: AYS67_RS00425 or AYS67_RS02125 or WP_001212868.1

89. 3-hydroxyacyl-[acyl-carrier-protein] dehydratase (n-C14:0), EC 4.2.1.59
   (R)-3-Hydroxytetradecanoyl-[acyl-carrier protein] -> Water + trans-Tetradec-2-enoyl-[acyl-carrier protein]  (cytoplasm)

90. enoyl-[acyl-carrier-protein] reductase (NADH) (n-C14:0), EC 1.3.1.9
   proton + Nicotinamide adenine dinucleotide - reduced + trans-Tetradec-2-enoyl-[acyl-carrier protein] -> Myristoyl-ACP (n-C14:0ACP) + Nicotinamide adenine dinucleotide  (cytoplasm)
   Genes: AYS67_RS03325

91. 3-oxoacyl-[acyl-carrier-protein] synthase (n-C16:0), EC 2.3.1.41
   proton + Malonyl-[acyl-carrier protein] + Myristoyl-ACP (n-C14:0ACP) -> 3-Oxohexadecanoyl-[acyl-carrier protein] + acyl carrier protein + Carbon dioxide  (cytoplasm)
   Genes: AYS67_RS00415 and AYS67_RS03290

92. 3-oxoacyl-[acyl-carrier-protein] reductase (n-C16:0), EC 1.1.1.100
   3-Oxohexadecanoyl-[acyl-carrier protein] + proton + Nicotinamide adenine dinucleotide phosphate - reduced <-> R-3-hydroxypalmitoyl-[acyl-carrier protein] + Nicotinamide adenine dinucleotide phosphate  (cytoplasm)
   Genes: AYS67_RS00425 or AYS67_RS02125 or WP_001212868.1

93. 3-hydroxyacyl-[acyl-carrier-protein] dehydratase (n-C16:0), EC 4.2.1.59
   R-3-hydroxypalmitoyl-[acyl-carrier protein] -> Water + trans-Hexadec-2-enoyl-[acyl-carrier protein]  (cytoplasm)

94. enoyl-[acyl-carrier-protein] reductase (NADH) (n-C16:0), EC 1.3.1.9
   proton + Nicotinamide adenine dinucleotide - reduced + trans-Hexadec-2-enoyl-[acyl-carrier protein] -> Nicotinamide adenine dinucleotide + Palmitoyl-ACP (n-C16:0ACP)  (cytoplasm)
   Genes: AYS67_RS03325

95. 3-oxoacyl-[acyl-carrier-protein] synthase (n-C18:0), EC 2.3.1.41
   proton + Malonyl-[acyl-carrier protein] + Palmitoyl-ACP (n-C16:0ACP) -> 3-Oxooctadecanoyl-[acyl-carrier protein] + acyl carrier protein + Carbon dioxide  (cytoplasm)
   Genes: AYS67_RS00415 and AYS67_RS03290

96. 3-oxoacyl-[acyl-carrier-protein] reductase (n-C18:0), EC 1.1.1.100
   3-Oxooctadecanoyl-[acyl-carrier protein] + proton + Nicotinamide adenine dinucleotide phosphate - reduced <-> (R)-3-Hydroxyoctadecanoyl-[acyl-carrier protein] + Nicotinamide adenine dinucleotide phosphate  (cytoplasm)
   Genes: AYS67_RS00425 or AYS67_RS02125

97. 3-hydroxyacyl-[acyl-carrier-protein] dehydratase (n-C18:0), EC 4.2.1.59
   (R)-3-Hydroxyoctadecanoyl-[acyl-carrier protein] -> Water + trans-octadec-2-enoyl-[acyl-carrier protein]  (cytoplasm)

98. enoyl-[acyl-carrier-protein] reductase (NADH) (n-C18:0), EC 1.3.1.9
   proton + Nicotinamide adenine dinucleotide - reduced + trans-octadec-2-enoyl-[acyl-carrier protein] -> Nicotinamide adenine dinucleotide + Octadecanoyl-ACP (n-C18:0ACP)  (cytoplasm)
   Genes: AYS67_RS03325

99. Fatty Acid Synthase Polyunsaturated Fatty Acid Biosynthesis, EC 2.3.1.85
   3-Oxostearoyl-ACP + proton + Nicotinamide adenine dinucleotide phosphate - reduced -> 3-Hydroxystearoyl-ACP + Nicotinamide adenine dinucleotide phosphate  (cytoplasm)
   Genes: WP_001212868.1

Genes: AYS67_RS00425, AYS67_RS02125, WP_001212868.1, AYS67_RS03290, AYS67_RS00415, AYS67_RS03325

Subsystem: Fatty acid synthesis